Phosphatidylcholine Biosynthesis PC(15:0/22:1(13Z)) (SMP0080506, PW081522)

Organism: Bos taurus
Category: Metabolite Pathway / Metabolic
Propagated by homology from SMP0014295

Description:
Phosphatidylcholines (PC) are a class of phospholipids that incorporate a phosphocholine headgroup into a diacylglycerol backbone. They are the most abundant phospholipid in eukaryotic cell membranes and has both structural and signalling roles. In eukaryotes, there exist two phosphatidylcholine biosynthesis pathways: the Kennedy pathway and the methylation pathway. The Kennedy pathway begins with the direct phosphorylation of free choline into phosphocholine followed by conversion into CDP-choline and subsequently phosphatidylcholine. It is the major synthesis route in animals. The methylation pathway involves the 3 successive methylations of phosphatidylethanolamine to form phosphatidylcholine. The first reaction of the Kennedy pathway involves the cytosol-localized enzyme choline/ethanolamine kinase catalyzing the conversion of choline into phosphocholine. Second, choline-phosphate cytidylyltransferase, localized to the endoplasmic reticulum membrane, catalyzes the conversion of phosphocholine to CDP-choline. Last, choline/ethanolaminephosphotransferase catalyzes phosphatidylcholine biosynthesis from CDP-choline. It requires either magnesium or manganese ions as cofactors. A parallel Kennedy pathway forms phosphatidylethanolamine from ethanolamine - the only difference being a different enzyme, ethanolamine-phosphate cytidylyltransferase, catalyzing the second step. Phosphatidylethanolamine is also synthesized from phosphatidylserine in the mitochondrial membrane by phosphatidylserine decarboxylase. Phosphatidylethanolamine funnels into the methylation pathway in which phosphatidylethanolamine N-methyltransferase (PEMT) then catalyzes three sequential N-methylation steps to convert phosphatidylethanolamine to phosphatidylcholine. PEMT uses S-adenosyl-L-methionine as a methyl donor.

Reactions:
1. PS(15:0/22:1(13Z)) => Carbon dioxide + PE(15:0/22:1(13Z)); catalysed by Phosphatidylserine decarboxylase proenzyme, mitochondrial (PISD)
2. Transport: PE(15:0/22:1(13Z)) [Endoplasmic Reticulum Membrane] => PE(15:0/22:1(13Z)) [Mitochondrial membrane]
3. Transport: PE(15:0/22:1(13Z)) [Mitochondrial Inner Membrane] => PE(15:0/22:1(13Z)) [Mitochondrial membrane]
4. S-Adenosylmethionine + PE(15:0/22:1(13Z)) => S-Adenosylhomocysteine + PE-NMe(15:0/22:1(13Z)); catalysed by Phosphatidylethanolamine N-methyltransferase (PEMT)
5. S-Adenosylmethionine + PE-NMe(15:0/22:1(13Z)) => PE-NMe2(15:0/22:1(13Z)) + S-Adenosylhomocysteine; catalysed by Phosphatidylethanolamine N-methyltransferase (PEMT); EC 2.1.1.71
6. PE-NMe2(15:0/22:1(13Z)) + S-Adenosylmethionine => S-Adenosylhomocysteine + PC(15:0/22:1(13Z)); catalysed by Phosphatidylethanolamine N-methyltransferase (PEMT); EC 2.1.1.71
7. Transport: PC(15:0/22:1(13Z)) [Endoplasmic Reticulum Membrane] => PC(15:0/22:1(13Z)) [Mitochondrial membrane]
8. Ethanolamine + Adenosine triphosphate => Adenosine diphosphate + Hydrogen Ion + O-Phosphoethanolamine; catalysed by Choline kinase alpha (CHKA); EC 2.7.1.82
9. Cytidine triphosphate + O-Phosphoethanolamine => CDP-Ethanolamine + Pyrophosphate; catalysed by Ethanolamine-phosphate cytidylyltransferase (PCYT2); EC 2.7.7.14
10. CDP-Ethanolamine + DG(15:0/22:1(13Z)/0:0) => Cytidine monophosphate + PE(15:0/22:1(13Z)); catalysed by Ethanolaminephosphotransferase 1 (SELENOI)
11. Choline + Adenosine triphosphate => Adenosine diphosphate + Phosphorylcholine; catalysed by Choline kinase alpha (CHKA)
12. Cytidine triphosphate + Phosphorylcholine => CDP-Choline + Pyrophosphate; catalysed by Ethanolamine-phosphate cytidylyltransferase (PCYT2); EC 2.7.7.15
13. CDP-Choline + DG(15:0/22:1(13Z)/0:0) => Cytidine monophosphate + Hydrogen Ion + PC(15:0/22:1(13Z)); catalysed by Ethanolaminephosphotransferase 1 (SELENOI)

Proteins:
Phosphatidylethanolamine N-methyltransferase (PEMT, Q7YRH6); Phosphatidylserine decarboxylase proenzyme, mitochondrial (PISD, Q58DH2); Ethanolamine-phosphate cytidylyltransferase (PCYT2, Q5EA75); Choline kinase alpha (CHKA, F1MI39); Ethanolaminephosphotransferase 1 (SELENOI, Q17QM4)

Metabolites:
Adenosine diphosphate; Adenosine triphosphate; CDP-Choline; CDP-Ethanolamine; Carbon dioxide; Choline; Cytidine monophosphate; Cytidine triphosphate; DG(15:0/22:1(13Z)/0:0); Ethanolamine; Hydrogen Ion; O-Phosphoethanolamine; PC(15:0/22:1(13Z)); PE(15:0/22:1(13Z)); PE-NMe(15:0/22:1(13Z)); PE-NMe2(15:0/22:1(13Z)); PS(15:0/22:1(13Z)); Phosphorylcholine; Pyrophosphate; S-Adenosylhomocysteine; S-Adenosylmethionine

References:
PMID 16305752, PMID 19393038, PMID 6859873